Organism: Homo sapiens
Category: Metabolic

## Summary
A triglyceride (TG, triacylglycerol, TAG, or triacylglyceride) is an ester derived from glycerol and three fatty acids. Triglycerides are the main constituents of body fat in humans and other animals, as well as vegetable fat. They are also present in the blood to enable the bidirectional transference of adipose fat and blood glucose from the liver, and are a major component of human skin oils. (Wikipedia) De novo biosynthesis of triglycerides is also known as the phosphatidic acid pathway, and it is mainly associated with the liver and adipose tissue. All membrane-localized enzymes are coloured dark green in the image. First, dihydroxyacetone phosphate (or glycerone phosphate) from glycolysis is used by the cytosolic enzyme glycerol-3-phosphate dehydrogenase [NAD(+)] to synthesize sn-glycerol 3-phosphate. Second, the mitochondrial outer membrane enzyme glycerol-3-phosphate acyltransferase esterifies an acyl-group to the sn-1 position of sn-glycerol 3-phosphate to form 1-acyl-sn-glycerol 3-phosphate (lysophosphatidic acid or LPA). The next three steps are localized to the endoplasmic reticulum membrane. The enzyme 1-acyl-sn-glycerol-3-phosphate acyltransferase converts LPA into phosphatidic acid (1,2-diacyl-sn-glycerol 3-phosphate) by esterifying an acyl-group to the sn-2 position of the glycerol backbone. Next, magnesium-dependent phosphatidate phosphatase catalyzes the conversion of phosphatidic acid into diacylglycerol. Last, the enzyme diacylglycerol O-acyltransferase synthesizes triacylglycerol from diacylglycerol and a fatty acyl-CoA.

## Steps
1. NADH + Dihydroxyacetone phosphate + Hydrogen Ion => NAD + Glycerol 3-phosphate; catalyst: Glycerol-3-phosphate dehydrogenase [NAD(+)], cytoplasmic (GPD1)
2. Isoheneicosanoyl-CoA + Glycerol 3-phosphate => Coenzyme A + LPA(i-21:0/0:0); catalyst: Glycerol-3-phosphate acyltransferase 1, mitochondrial (GPAM)
3. LPA(i-21:0/0:0) + Decanoyl-CoA => Coenzyme A + PA(i-21:0/10:0); catalyst: 1-acyl-sn-glycerol-3-phosphate acyltransferase alpha (AGPAT1)
4. PA(i-21:0/10:0) + Water => DG(i-21:0/10:0/0:0) + Phosphate; catalyst: Phosphatidate phosphatase LPIN1 (LPIN1)
5. Heptadecanoyl-CoA + DG(i-21:0/10:0/0:0) => Coenzyme A + TG(i-21:0/10:0/17:0); catalyst: Diacylglycerol O-acyltransferase 1 (DGAT1)

## Linked pathways
Glycolysis via Dihydroxyacetone phosphate

## Proteins
Glycerol-3-phosphate acyltransferase 1, mitochondrial (GPAM, Q9HCL2); Glycerol-3-phosphate dehydrogenase [NAD(+)], cytoplasmic (GPD1, P21695); 1-acyl-sn-glycerol-3-phosphate acyltransferase alpha (AGPAT1, Q99943); Diacylglycerol O-acyltransferase 1 (DGAT1, O75907); Phosphatidate phosphatase LPIN1 (LPIN1, Q14693)

## Metabolites
Coenzyme A; DG(i-21:0/10:0/0:0); Decanoyl-CoA; Dihydroxyacetone phosphate; Glycerol 3-phosphate; Heptadecanoyl-CoA; Hydrogen Ion; Isoheneicosanoyl-CoA; LPA(i-21:0/0:0); NAD; NADH; PA(i-21:0/10:0); Phosphate; TG(i-21:0/10:0/17:0); Water

## References
PMID 18238778, PMID 21873652, PMID 16214399, PMID 8944226, PMID 24549054, PMID 7772607, PMID 14702039, PMID 17974005

Pathway: De Novo Triacylglycerol Biosynthesis TG(i-21:0/10:0/17:0) (SMP0040714, PW041618)